AGORA2 Enterococcus faecium EnGen0319: Arginine and proline metabolism
Organism: Enterococcus faecium EnGen0319
19 reactions and 23 genes.

1. 5-deoxyadenosine nuclosidase
   5-Deoxyadenosine + Water → 5-deoxyribose + Adenine  (cytosol)

2. L-Arginine:glycine amidinotransferase
   4-Aminobutanoate + L-arginine ⇌ 4-Guanidinobutanoate + Ornithine  (cytosol)
   Genes: E6A31_RS07135 [WP_002311093.1] or UKK_RS16280

3. ornithine cyclodeaminase, EC 4.3.1.12
   Ornithine → Ammonium + L-proline  (cytosol)
   Genes: 1158649.3.1718.peg

4. L-ProlineNADP+ 5-oxidoreductase, EC 1.5.1.2
   Nicotinamide adenine dinucleotide phosphate + L-proline ⇌ 1-Pyrroline-5-carboxylate + 2 proton + Nicotinamide adenine dinucleotide phosphate - reduced  (cytosol)
   Genes: WP_002296027.1 or UKK_RS13495

5. L-ProlineNAD+ 5-Oxidoreductase, EC 1.5.1.2, 1.5.99.8
   Nicotinamide adenine dinucleotide + L-proline → 1-Pyrroline-5-carboxylate + 2 proton + Nicotinamide adenine dinucleotide - reduced  (cytosol)
   Genes: UKK_RS13495 or WP_002296027.1

6. ornithine transacetylase, EC 2.3.1.35
   N(2)-acetyl-L-ornithine + L-glutamate ⇌ N-acetyl-L-glutamate(2-) + Ornithine  (cytosol)
   Genes: 1158649.3.1737_17.peg

7. Arginine deiminase, EC 3.5.3.6
   L-arginine + Water → L-citrulline + Ammonium  (cytosol)
   Genes: (arcA [WP_002288439.1] or UKK_RS15510) or (UKK_RS15510 or arcA [WP_002288439.1])

8. Carbamate kinase, EC 2.7.2.2
   ATP + Carbon dioxide + Ammonium ⇌ ADP + Carbamoyl phosphate + 2 proton  (cytosol)
   Genes: arcC [WP_002288434.1] or UKK_RS15520

9. N-acetylornithine carbamoyltransferase, EC 2.1.3.9
   N(2)-acetyl-L-ornithine + Carbamoyl phosphate → N-Acetyl-L-citrulline + hydrogenphosphate  (cytosol)
   Genes: UKK_RS17315 or tkt [WP_002295818.1]

10. L-Erythro-4-Hydroxyglutamate:2-Oxoglutarate Aminotransferase, EC 2.6.1.1
   2-Oxoglutarate + erythro-4-hydroxy-L-glutamate(1-) → 4-hydroxy-2-oxoglutarate(2-) + L-glutamate  (cytosol)
   Genes: UKK_RS14885 or UKK_RS14140 or WP_002304682.1 or UKK_RS06665

11. 2-dehydro-3-deoxy-phosphogluconate aldolase, EC 4.1.2.14
   4-hydroxy-2-oxoglutarate(2-) ⇌ glyoxylate + Pyruvate  (cytosol)
   Genes: (UKK_RS05355 and UKK_RS05355) or UKK_RS05355

12. glutamate 5-kinase, EC 2.7.2.11
   ATP + L-glutamate → ADP + L-Glutamate 5-phosphate  (cytosol)
   Genes: 1158649.3.1562.peg

13. Glutamate-5-semialdehyde dehydrogenase, reversible, EC 1.2.1.41
   L-Glutamate 5-phosphate + proton + Nicotinamide adenine dinucleotide phosphate - reduced ⇌ L-Glutamate 5-semialdehyde + Nicotinamide adenine dinucleotide phosphate + hydrogenphosphate  (cytosol)
   Genes: 1158649.3.1561.peg

14. gamma-glutamyl-gamma aminobutyric acid dehydrogenase, EC 1.2.1.-
   gamma-glutamyl-gamma-butyraldehyde + Water + Nicotinamide adenine dinucleotide phosphate ⇌ gamma-glutamyl-gamma aminobutyric acid + 2 proton + Nicotinamide adenine dinucleotide phosphate - reduced  (cytosol)
   Genes: UKK_RS06305 or E6A31_RS02070 [WP_002286873.1]

15. Gamma-glutamyl-gamma aminobutyric acid dehydrogenase, NAD, EC 1.2.1.-
   gamma-glutamyl-gamma-butyraldehyde + Water + Nicotinamide adenine dinucleotide ⇌ gamma-glutamyl-gamma aminobutyric acid + 2 proton + Nicotinamide adenine dinucleotide - reduced  (cytosol)
   Genes: UKK_RS06305 or E6A31_RS02070 [WP_002286873.1]

16. methylthioadenosine nucleosidase, EC 3.2.2.16
   5-Methylthioadenosine + Water → 5-Methylthio-D-ribose + Adenine  (cytosol)
   Genes: UKK_RS06605 and UKK_RS06605

17. Spermidine:putrescine 4-aminobutyltransferase
   Putrescine + Spermidine ⇌ trimethylenediaminium + Homospermidine  (cytosol)
   Genes: WP_002289438.1

18. Putrescine:putrescine 4-aminobutyltransferase (ammonia-forming)
   2 Putrescine ⇌ Homospermidine + Ammonium  (cytosol)
   Genes: WP_002289438.1

19. Succinylarginine dihydrolase, EC 2.6.1.69
   2 Water + 2 proton + N2-Succinyl-L-arginine → Carbon dioxide + 2 Ammonium + N2-Succinyl-L-ornithine  (cytosol)
   Genes: arcA [WP_002288439.1] or UKK_RS15510

Genes: UKK_RS17315, tkt, E6A31_RS07135, UKK_RS16280, arcA, UKK_RS15510, arcC, UKK_RS15520, UKK_RS05355, UKK_RS14885, UKK_RS14140, WP_002304682.1, UKK_RS06665, 1158649.3.1561.peg, UKK_RS06305, E6A31_RS02070, 1158649.3.1562.peg, UKK_RS06605, 1158649.3.1718.peg, 1158649.3.1737_17.peg, WP_002296027.1, UKK_RS13495, WP_002289438.1